Glycolysis / Gluconeogenesis in an organism or community that the file does not name
Subsystem of 1496.5996.PATRIC.KEGGprot.bhi (csbl/cdifficile_diet_interactions), a genome-scale metabolic model of an organism or community that the file does not name. It holds 28 reactions and 66 genes.
The model file names no subsystems; reactions are grouped by the subsystem or pathway that their identifiers have in BiGG, VMH, KEGG or MetaCyc, so a group may be only a fragment of its pathway.
The model names genes by KEGG entries, such as vil:CFK37_10350. These are probably homologs, not this organism's own genes.

- ALPHA-D-GLUCOSE + ATP ⇌ 6-O-phosphonato-alpha-D-glucopyranose + ADP + H+ in the cytosol. ATP:alpha-D-glucose 6-phosphotransferase (EC 2.7.1.1, 2.7.1.2), encoded by vil:CFK37_10350 or pnr:AT302_01195 or aqt:FN924_15425 or bce:BC0441 or plw:D5F53_09795 or mfla:GO485_10425 or cdf:CD630_24590 or upv:EJN92_03410 or myl:C3E77_01360 or masw:AM586_23275.
- 6-O-phosphonato-alpha-D-glucopyranose ⇌ 6-O-phosphonato-beta-D-fructofuranose in the cytosol. RXN-6182 (EC 5.3.1.9), encoded by cdf:CD630_32850.
- ATP + 6-O-phosphonato-beta-D-fructofuranose ⇌ 1,6-di-O-phosphonato-beta-D-fructofuranose + ADP + H+ in the cytosol. 6-phosphofructokinase (EC 2.7.1.11), encoded by cdf:CD630_33950 or cdf:CD630_31100 or pdc:CDIF630_03359.
- H2O + 1,6-di-O-phosphonato-beta-D-fructofuranose ⇌ Phosphate + 6-O-phosphonato-beta-D-fructofuranose in the cytosol. D-fructose 1,6-diphosphatase (EC 3.1.3.11), encoded by cdf:CD630_11910.
- 1,6-di-O-phosphonato-beta-D-fructofuranose ⇌ Glycerone-phosphate + Glyceraldehyde3-phosphate in the cytosol. 1,6-Diphosphofructose aldolase (EC 4.1.2.13), encoded by cdc:CD196_2932 or cdc:CD196_0388.
- Glyceraldehyde3-phosphate ⇌ Glycerone-phosphate in the cytosol. Triosephosphate Isomerase (EC 5.3.1.1), encoded by cdf:CD630_31720.
- H2O + NADP + Glyceraldehyde3-phosphate ⇌ 3-Phosphoglycerate + NADPH + 2 H+ in the cytosol. D-glyceraldehyde 3-phosphate:NADP+ oxidoreductase (EC 1.2.1.9), encoded by cdf:CD630_05800.
- ATP + 3-Phosphoglycerate ⇌ 1,3-Bisphospho-D-glycerate + ADP in the cytosol. 3-PGK (EC 2.7.2.3), encoded by cdf:CD630_31730 or dsd:GD606_04755.
- NAD + Phosphate + Glyceraldehyde3-phosphate ⇌ NADH + H+ + 1,3-Bisphospho-D-glycerate in the cytosol. 3-phosphoglyceraldehyde dehydrogenase (EC 1.2.1.12, 1.2.1.59), encoded by pdc:CDIF630_01964 or cdf:CD630_31740.
- Protein N-pros-phosphohistidine + ALPHA-D-GLUCOSE ⇌ Protein histidine + 6-O-phosphonato-alpha-D-glucopyranose in the cytosol. Protein-N(pai)-phosphohistidine:sugar N(pai)-phosphotransferase (EC 2.7.1.69), encoded by cdf:CD630_30270 or cdc:CD196_2357 or vta:B1055 or cdf:CD630_31030 or cdf:CD630_25100 or cdf:CD630_30300 or cdf:CD630_13360 or cdf:CD630_26670 or pdc:CDIF630_03341.
- Ursin + Protein N-pros-phosphohistidine ⇌ Arbutin-6P + Protein histidine in the cytosol. Protein-N(pai)-phosphohistidine:sugar N(pai)-phosphotransferase (EC 2.7.1.69), encoded by sod:Sant_P0089 or cdf:CD630_30270 or cdc:CD196_2357 or cdf:CD630_31030 or pdc:CDIF630_03341.
- Arbutin-6P + H2O ⇌ Quinol + beta-D-Glucose 6-phosphate in the cytosol. Arbutin 6-phosphate glucohydrolase (EC 3.2.1.86), encoded by pdc:CDIF630_03362 or cdc:CD196_2927 or cdf:CD630_30950 or cdf:CD630_03890 or cdf:CD630_08180 or cdf:CD630_31240 or cdf:CD630_28820 or cdf:CD630_31150 or cdf:CD630_30960.
- beta-D-Glucose + ATP ⇌ beta-D-Glucose 6-phosphate + ADP + H+ in the cytosol. Glucokinase (EC 2.7.1.1, 2.7.1.2), encoded by vil:CFK37_10350 or pnr:AT302_01195 or aqt:FN924_15425 or bce:BC0441 or plw:D5F53_09795 or mfla:GO485_10425 or cdf:CD630_24590 or upv:EJN92_03410 or myl:C3E77_01360 or masw:AM586_23275.
- Salicin-6P + H2O ⇌ Saligenin + beta-D-Glucose 6-phosphate in the cytosol. Salicin 6-phosphate glucohydrolase (EC 3.2.1.86), encoded by pdc:CDIF630_03362 or cdc:CD196_2927 or cdf:CD630_30950 or cdf:CD630_03890 or cdf:CD630_08180 or cdf:CD630_31240 or cdf:CD630_28820 or cdf:CD630_31150 or cdf:CD630_30960.
- D-glucose-6-phosphate ⇌ beta-D-Glucose 6-phosphate in the cytosol. Glucose-6-Phosphate Isomerase (EC 5.1.3.15, 5.3.1.9), encoded by cdf:CD630_32850.
- beta-D-Glucose 6-phosphate ⇌ D-fructose-6-phosphate in the cytosol. Glucose-6-Phosphate Isomerase (EC 5.3.1.9), encoded by cdf:CD630_32850.
- Salicin + Protein N-pros-phosphohistidine ⇌ Salicin-6P + Protein histidine in the cytosol. Protein-N(pai)-phosphohistidine:sugar N(pai)-phosphotransferase (EC 2.7.1.69), encoded by sod:Sant_P0089 or cdf:CD630_30270 or cdc:CD196_2357 or cdf:CD630_31030 or pdc:CDIF630_03341.
- CoA + Pyruvate + 2 Oxidizedferredoxin ⇌ CO2 + Acetyl-CoA + H+ + 2 Reducedferredoxin in the cytosol. pyruvate synthase (EC 1.2.7.-, 1.2.7.1), encoded by cdf:CD630_26820 or cdf:CD630_01160 or cdf:CD630_01170 or pfu:PF1771 or cdf:CD630_21980 or pdc:CDIF630_02431 or pdc:CDIF630_02670 or pdc:CDIF630_02671.
- Dihydrolipoamide + Acetyl-CoA ⇌ CoA + S-Acetyldihydrolipoamide in the cytosol. DIHYDLIPACETRANS-RXN (EC 2.3.1.12), encoded by cdf:CD630_00380.
- ATP + CoA + Acetate ⇌ ADP + Phosphate + Acetyl-CoA in the cytosol. Acetate--Coa Ligase (Adp-Forming) (EC 6.2.1.13), encoded by tgg:A3K92_07265.
- Ethanol + NAD ⇌ Acetaldehyde + NADH + H+ in the cytosol. ALCOHOL-DEHYDROG-RXN (EC 1.1.1.1, 1.1.1.71), encoded by phy:AJ81_06075 or pdc:CDIF630_03250 or pdc:CDIF630_03291 or cdf:CD630_03340 or toc:Toce_0214.
- H2O + NAD + Acetaldehyde ⇌ NADH + Acetate + 2 H+ in the cytosol. Aldehyde Dehydrogenase, Putative (Aldh) (EC 1.2.1.3, 1.2.1.5), encoded by cdf:CD630_22060.
- Oxaloacetate + ITP → CO2 + Phosphoenolpyruvate + IDP in the cytosol. Itp:Oxaloacetate Carboxy-Lyase (Adding Itp; Phosphoenolpyruvate-Forming) (EC 4.1.1.32), encoded by tbm:BK010_04020.
- Oxaloacetate + GTP ⇌ CO2 + GDP + Phosphoenolpyruvate in the cytosol. Gtp:Oxaloacetate Carboxy-Lyase (Adding Gtp;Phosphoenolpyruvate-Forming) (EC 4.1.1.32), encoded by tbm:BK010_04020.
- 2-Phospho-D-glycerate ⇌ H2O + Phosphoenolpyruvate in the cytosol. 14-3-2-protein (EC 4.2.1.11), encoded by cdf:CD630_31700.
- D-Glucose ⇌ beta-D-Glucose in the cytosol. Aldose 1-epimerase (EC 5.1.3.3), encoded by synp:Syn7502_02178.
- Dihydrolipoamide-E + NAD ⇌ Enzyme N6-(lipoyl)lysine + NADH + H+ in the cytosol. Enzyme N6-(Dihydrolipoyl)Lysine:Nad+ Oxidoreductase; Dihydrolipoyl Dehydrogenase (EC 1.8.1.4), encoded by cdf:CD630_07230 or cdc:CD196_0040.
- Glucose-1-phosphate ⇌ D-glucose-6-phosphate in the cytosol. Phosphoglucomutase (EC 5.4.2.2, 5.4.2.5), encoded by salx:SALLE_v1c03860 or cdf:CD630_27800 or cdf:CD630_15770.